Cardiolipin Biosynthesis CL(i-12:0/a-15:0/i-12:0/i-24:0)[rac] (SMP0415645)

Organism: Mus musculus
Category: Metabolite Pathway / Metabolic

Description:
Cardiolipin (CL) is an important component of the inner mitochondrial membrane where it constitutes about 20% of the total lipid composition. It is essential for the optimal function of numerous enzymes that are involved in mitochondrial energy metabolism (Wikipedia). Cardiolipin biosynthesis occurs mainly in the mitochondria, but there also exists an alternative synthesis route for CDP-diacylglycerol that takes place in the endoplasmic reticulum. This second route may supplement this pathway. All membrane-localized enzymes are coloured dark green in the image. First, dihydroxyacetone phosphate (or glycerone phosphate) from glycolysis is used by the cytosolic enzyme glycerol-3-phosphate dehydrogenase [NAD(+)] to synthesize sn-glycerol 3-phosphate. Second, the mitochondrial outer membrane enzyme glycerol-3-phosphate acyltransferase esterifies an acyl-group to the sn-1 position of sn-glycerol 3-phosphate to form 1-acyl-sn-glycerol 3-phosphate (lysophosphatidic acid or LPA). Third, the enzyme 1-acyl-sn-glycerol-3-phosphate acyltransferase converts LPA into phosphatidic acid (PA or 1,2-diacyl-sn-glycerol 3-phosphate) by esterifying an acyl-group to the sn-2 position of the glycerol backbone. PA is then transferred to the inner mitochondrial membrane to continue cardiolipin synthesis. Fourth, magnesium-dependent phosphatidate cytidylyltransferase catalyzes the conversion of PA into CDP-diacylglycerol. Fifth, CDP-diacylglycerol--glycerol-3-phosphate 3-phosphatidyltransferase synthesizes phosphatidylglycerophosphate (PGP). Sixth, phosphatidylglycerophosphatase and protein-tyrosine phosphatase dephosphorylates PGP to form phosphatidylglycerol (PG). Last, cardiolipin synthase catalyzes the synthesis of cardiolipin by transferring a phosphatidyl group from a second CDP-diacylglycerol to PG. It requires a divalent metal cation cofactor.

Reactions among these elements:
1. Dihydroxyacetone phosphate + NADH => Glycerol 3-phosphate + NAD; enzyme: Glycerol-3-phosphate dehydrogenase [NAD(+)], cytoplasmic (Gpd1)
2. Isododecanoyl-CoA + Glycerol 3-phosphate => Coenzyme A + LysoPA(i-12:0/0:0); enzyme: Glycerol-3-phosphate acyltransferase
3. LysoPA(i-12:0/0:0) + Anteisopentadecanoyl-CoA => PA(i-12:0/a-15:0) + Coenzyme A; enzyme: 1-Acyl-sn-glycerol-3-phosphate acyltransferase epsilon
4. Cytidine triphosphate + PA(i-12:0/a-15:0) => Pyrophosphate + CDP-DG(i-12:0/a-15:0); enzyme: Phosphatidate cytidylyltransferase 2
5. CDP-DG(i-12:0/a-15:0) + Glycerol 3-phosphate => PGP(i-12:0/a-15:0) + Cytidine monophosphate; enzyme: CDP-diacylglycerol--glycerol-3-phosphate 3-phosphatidyltransferase, mitochondrial

Proteins:
Glycerol-3-phosphate dehydrogenase [NAD(+)], cytoplasmic (Gpd1, P13707); Glycerol-3-phosphate dehydrogenase [NAD(+)], cytoplasmic (Gpd1, Q5DTS5); 1-Acyl-sn-glycerol-3-phosphate acyltransferase epsilon (Agpat5, Q9D1E8); 1-acyl-sn-glycerol-3-phosphate acyltransferase epsilon (Agpat5, Q8CGN6); Phosphatidate cytidylyltransferase 2 (Cds2, Q99L43); Phosphatidate cytidylyltransferase 2 (Cds2, Q6NSU1); CDP-diacylglycerol--glycerol-3-phosphate 3-phosphatidyltransferase, mitochondrial (Pgs1, Q8BHF7); CDP-diacylglycerol--glycerol-3-phosphate 3-phosphatidyltransferase, mitochondrial (Pgs1, Q8R4R7); Phosphatidylglycerophosphatase and protein-tyrosine phosphatase 1 (Ptpmt1, Q66GT5); Phosphatidylglycerophosphatase and protein-tyrosine phosphatase 1 (Ptpmt1, Q9D622); Glycerol-3-phosphate acyltransferase; Cardiolipin synthase

Genes in the diagram:
Gpam, Crls1

Metabolites:
Anteisopentadecanoyl-CoA; CDP-DG(i-12:0/a-15:0); CDP-DG(i-12:0/i-24:0); Coenzyme A; Cytidine monophosphate; Cytidine triphosphate; Dihydroxyacetone phosphate; Glycerol 3-phosphate; Hydrogen Ion; Isododecanoyl-CoA; LysoPA(i-12:0/0:0); NAD; NADH; PA(i-12:0/a-15:0); PG(16:0/16:0); PGP(i-12:0/a-15:0); Phosphate; Pyrophosphate; Water

References:
PMID 3027100, PMID 3755721, PMID 3015943, PMID 1721057, PMID 16682971, PMID 16141072